One subsystem of 1232659.5 (emmamglass/Bacterial_Pathogens_GENRE_Database), a genome-scale metabolic model of Haemophilus influenzae 2019: 70 reactions and 67 genes.
The model file names no subsystems; reactions are grouped by the subsystem or pathway that their identifiers have in BiGG, VMH, KEGG or MetaCyc, so a group may be only a fragment of its pathway.
The model names genes by KEGG entries, such as hiq:CGSHiGG_05820. These are probably homologs, not this organism's own genes.

1. UTP:RNA uridylyltransferase, EC 2.7.7.48, 2.7.7.52, 2.7.7.6
   PPi => UTP  (cytosol)
   Genes: hiq:CGSHiGG_05820 or hik:HifGL_000336 or hia:H733_0738 or hie:R2846_1525 or coo:CCU_27490

2. CTP aminohydrolase, EC 3.5.4.13
   H2O + CTP + H+ <=> NH3 + UTP  (cytosol)
   Genes: hit:NTHI0219

3. UTP:cytidine 5'-phosphotransferase, EC 2.7.1.48
   UTP + Cytidine <=> UDP + CMP + H+  (cytosol)
   Genes: hif:HIBPF_19560 or abat:CFX1CAM_0174

4. UTP:uridine 5'-phosphotransferase, EC 2.7.1.48
   UTP + Uridine <=> UDP + H+ + UMP  (cytosol)
   Genes: hif:HIBPF_19560 or abat:CFX1CAM_0174

5. Rxnqt-4150, EC 3.1.3.5
   UMP + H2O => Phosphate + Uridine  (cytosol)
   Genes: bana:BARAN1_0251 or hit:NTHI0303 or hip:CGSHiEE_04680 or vne:CFK40_00060 or hiw:NTHI477_00146 or hiu:HIB_08310

6. Uridine:Phosphate Alpha-D-Ribosyltransferase, EC 2.4.2.2, 2.4.2.3
   Uridine + Phosphate <=> Uracil + Ribose 1-phosphate  (cytosol)
   Genes: hiw:NTHI477_01325

7. deoxyuridine:orthophosphate 2-deoxy-D-ribosyltransferase, EC 2.4.2.1, 2.4.2.23, 2.4.2.3
   Deoxyuridine + Phosphate <=> Uracil + deoxyribose-1-phosphate  (cytosol)
   Genes: hiw:NTHI477_01325 or hiq:CGSHiGG_05840

8. UMP diphosphorylase, EC 2.4.2.9
   Uracil + PRPP => PPi + H+ + UMP  (cytosol)
   Genes: hit:NTHI1940 or hia:H733_0351

9. Ump Kinase, EC 2.7.4.14, 2.7.4.22, 2.7.4.4
   ATP + H+ + UMP <=> ADP + UDP  (cytosol)
   Genes: hiq:CGSHiGG_01910 or hif:HIBPF_12020

10. ITP:uridine 5'-phosphotransferase, EC 2.7.1.48
   ITP + Uridine <=> H+ + IDP + UMP  (cytosol)
   Genes: hif:HIBPF_19560 or abat:CFX1CAM_0174

11. ITP:cytidine 5'-phosphotransferase, EC 2.7.1.48
   ITP + Cytidine <=> CMP + H+ + IDP  (cytosol)
   Genes: hif:HIBPF_19560 or abat:CFX1CAM_0174

12. dUTP:uridine 5'-phosphotransferase, EC 2.7.1.48
   Uridine + dUTP <=> H+ + UMP + dUDP  (cytosol)
   Genes: hif:HIBPF_19560 or abat:CFX1CAM_0174

13. dGTP:uridine 5'-phosphotransferase, EC 2.7.1.48
   dGTP + Uridine <=> dGDP + H+ + UMP  (cytosol)
   Genes: hif:HIBPF_19560 or abat:CFX1CAM_0174

14. GTP:uridine 5'-phosphotransferase, EC 2.7.1.48
   GTP + Uridine <=> GDP + H+ + UMP  (cytosol)
   Genes: hif:HIBPF_19560 or abat:CFX1CAM_0174

15. dCTP:uridine 5'-phosphotransferase, EC 2.7.1.48
   Uridine + dCTP <=> H+ + UMP + dCDP  (cytosol)
   Genes: hif:HIBPF_19560 or abat:CFX1CAM_0174

16. dTTP:uridine 5'-phosphotransferase, EC 2.7.1.48
   Uridine + TTP <=> H+ + UMP + dTDP  (cytosol)
   Genes: hif:HIBPF_19560 or abat:CFX1CAM_0174

17. ATP:uridine 5'-phosphotransferase, EC 2.7.1.48
   ATP + Uridine <=> ADP + H+ + UMP  (cytosol)
   Genes: hif:HIBPF_19560 or abat:CFX1CAM_0174

18. dATP:uridine 5'-phosphotransferase, EC 2.7.1.48
   dATP + Uridine <=> H+ + UMP + dADP  (cytosol)
   Genes: hif:HIBPF_19560 or abat:CFX1CAM_0174

19. dATP:cytidine 5'-phosphotransferase, EC 2.7.1.48
   dATP + Cytidine <=> dADP + CMP + H+  (cytosol)
   Genes: hif:HIBPF_19560 or abat:CFX1CAM_0174

20. Thymidylate Kinase, EC 2.7.4.12, 2.7.4.13, 2.7.4.9
   ATP + H+ + dTMP <=> dTDP + ADP  (cytosol)
   Genes: hie:R2846_0123

21. dTTP:cytidine 5'-phosphotransferase, EC 2.7.1.48
   TTP + Cytidine <=> CMP + H+ + dTDP  (cytosol)
   Genes: hif:HIBPF_19560 or abat:CFX1CAM_0174

22. Dtdp Phosphotransferase, EC 2.7.4.6
   ATP + dTDP <=> ADP + TTP  (cytosol)
   Genes: hip:CGSHiEE_07650

23. Cytidylate Kinase, EC 2.7.4.14, 2.7.4.25
   ATP + H+ + dCMP <=> dCDP + ADP  (cytosol)
   Genes: hiq:CGSHiGG_01910

24. dCTP:cytidine 5'-phosphotransferase, EC 2.7.1.48
   dCTP + Cytidine <=> CMP + H+ + dCDP  (cytosol)
   Genes: hif:HIBPF_19560 or abat:CFX1CAM_0174

25. Dcdp Phosphotransferase, EC 2.7.4.6
   ATP + dCDP <=> ADP + dCTP  (cytosol)
   Genes: hip:CGSHiEE_07650

26. Dctp Deaminase, EC 3.5.4.13
   H2O + H+ + dCTP <=> dUTP + NH3  (cytosol)
   Genes: hit:NTHI0219

27. dUTP:cytidine 5'-phosphotransferase, EC 2.7.1.48
   dUTP + Cytidine <=> CMP + H+ + dUDP  (cytosol)
   Genes: hif:HIBPF_19560 or abat:CFX1CAM_0174

28. ATP:dUMP phosphotransferase, EC 2.7.4.4, 2.7.4.9
   ATP + H+ + dUMP <=> dUDP + ADP  (cytosol)
   Genes: hie:R2846_0123

29. Dudp Phosphotransferase, EC 2.7.4.6
   ATP + dUDP <=> ADP + dUTP  (cytosol)
   Genes: hip:CGSHiEE_07650

30. Dutp Pyrophosphatase, EC 3.6.1.19, 3.6.1.23
   H2O + dUTP => PPi + 2 H+ + dUMP  (cytosol)
   Genes: hif:HIBPF_02030 or cst:CLOST_0588 or hin:HI0954

31. 5'-Nucleotidase (Dump), EC 3.1.3.5
   dUMP + H2O => Phosphate + Deoxyuridine  (cytosol)
   Genes: bana:BARAN1_0251 or hit:NTHI0303 or hip:CGSHiEE_04680 or vne:CFK40_00060 or hiw:NTHI477_00146 or hiu:HIB_08310

32. ATP:deoxyuridine 5'-phosphotransferase, EC 2.7.1.21
   ATP + Deoxyuridine <=> ADP + H+ + dUMP  (cytosol)
   Genes: hip:CGSHiEE_00345

33. 5,10-Methylenetetrahydrofolate:dUMP C-methyltransferase, EC 2.1.1.45
   5-10-Methylenetetrahydrofolate + dUMP => dTMP + Dihydrofolate  (cytosol)
   Genes: hia:H733_1539

34. 5'-nucleotidase (dTMP), EC 3.1.3.35, 3.1.3.5
   dTMP + H2O => Thymidine + Phosphate  (cytosol)
   Genes: bana:BARAN1_0251 or hit:NTHI0303 or hip:CGSHiEE_04680 or vne:CFK40_00060 or hiw:NTHI477_00146 or hiu:HIB_08310

35. ATP:thymidine 5'-phosphotransferase, EC 2.7.1.21
   Thymidine + ATP <=> dTMP + ADP + H+  (cytosol)
   Genes: hip:CGSHiEE_00345

36. Deoxycytidine aminohydrolase, EC 3.5.4.14, 3.5.4.5
   H2O + H+ + Deoxycytidine <=> NH3 + Deoxyuridine  (cytosol)
   Genes: hip:CGSHiEE_04275 or dau:Daud_2046

37. 2'-Deoxyuridine 5'-diphosphate:oxidized-thioredoxin, EC 1.17.4.1
   UDP + trdrd <=> H2O + dUDP + trdox  (cytosol)
   Genes: hit:NTHI1961 or hin:HI1660

38. Thioredoxin Reductase (Nadph), EC 1.6.4.5, 1.8.1.9
   trdox + NADPH + H+ <=> trdrd + NADP  (cytosol)
   Genes: nge:Natgr_3698 or halr:EFA46_010485 or goq:ACH46_10195 or hie:R2846_1183

39. 2'-Deoxycytidine diphosphate:oxidized-thioredoxin 2'-oxidoreductase, EC 1.17.4.1
   CDP + trdrd <=> H2O + dCDP + trdox  (cytosol)
   Genes: hit:NTHI1961 or hin:HI1660

40. dGTP:cytidine 5'-phosphotransferase, EC 2.7.1.48
   dGTP + Cytidine <=> CMP + H+ + dGDP  (cytosol)
   Genes: hif:HIBPF_19560 or abat:CFX1CAM_0174

41. Cytidine Deaminase, EC 3.5.4.5
   H2O + H+ + Cytidine <=> NH3 + Uridine  (cytosol)
   Genes: hip:CGSHiEE_04275 or dau:Daud_2046

42. Uridine triphosphate pyrophosphohydrolase, EC 3.6.1.19, 3.6.1.8
   H2O + UTP => PPi + 2 H+ + UMP  (cytosol)
   Genes: hit:NTHI0591

43. ATP:UDP phosphotransferase, EC 2.7.4.6
   ATP + UDP <=> ADP + UTP  (cytosol)
   Genes: hip:CGSHiEE_07650

44. CTP synthase, EC 6.3.4.2
   H2O + ATP + L-Glutamine + UTP => ADP + Phosphate + L-Glutamate + CTP + 2 H+  (cytosol)
   Genes: hhm:BN341_18130 or hiq:CGSHiGG_09020

45. Ctp Diphosphohydrolase (Diphosphate-Forming), EC 3.6.1.-, 3.6.1.65, 3.6.1.8
   CTP + H2O => PPi + CMP + 2 H+  (cytosol)
   Genes: hit:NTHI0591

46. ATP:CDP phosphotransferase, EC 2.7.4.6
   ATP + CDP <=> ADP + CTP  (cytosol)
   Genes: hip:CGSHiEE_07650

47. Utp:Ammonia Ligase (Adp-Forming), EC 6.3.4.2
   ATP + NH3 + UTP => ADP + Phosphate + CTP + 2 H+  (cytosol)
   Genes: hhm:BN341_18130 or hiq:CGSHiGG_09020

48. Ctp:Rna Cytidylyltransferase (Dna-Directed), EC 2.7.7.48, 2.7.7.6
   PPi => CTP  (cytosol)
   Genes: hiq:CGSHiGG_05820 or hik:HifGL_000336 or hia:H733_0738 or hie:R2846_1525 or coo:CCU_27490

49. Deoxycytidine Triphosphate:Dna Deoxynucleotidyltransferase (Dna-Directed), EC 2.7.7.7
   PPi => dCTP  (cytosol)
   Genes: hia:H733_1521 or spsy:AZE41_15350 or sti:Sthe_0940 or hip:CGSHiEE_04555 or hiu:HIB_00110 or thef:E1B22_03840 or cau:Caur_1621 or roa:Pd630_LPD05998 or dal:Dalk_1998 or hie:R2846_1586 or hiq:CGSHiGG_08555 or hip:CGSHiEE_02600 or erl:AOC36_00070 or hik:HifGL_000934 or mesp:C1M53_11155 or hiu:HIB_09890 or hih:NF38_02790 or aef:GEV26_02415 or rxy:Rxyl_3166 or csh:Closa_3063

50. Deoxythymidine Triphosphate:Dna Deoxynucleotidyltransferase (Dna-Directed), EC 2.7.7.7
   PPi => TTP  (cytosol)
   Genes: hia:H733_1521 or spsy:AZE41_15350 or sti:Sthe_0940 or hip:CGSHiEE_04555 or hiu:HIB_00110 or thef:E1B22_03840 or cau:Caur_1621 or roa:Pd630_LPD05998 or dal:Dalk_1998 or hie:R2846_1586 or hiq:CGSHiGG_08555 or hip:CGSHiEE_02600 or erl:AOC36_00070 or hik:HifGL_000934 or mesp:C1M53_11155 or hiu:HIB_09890 or hih:NF38_02790 or aef:GEV26_02415 or rxy:Rxyl_3166 or csh:Closa_3063

51. 5'-Nucleotidase (Dcmp), EC 3.1.3.-, 3.1.3.5
   dCMP + H2O => Deoxycytidine + Phosphate  (cytosol)
   Genes: bana:BARAN1_0251 or hit:NTHI0303 or hip:CGSHiEE_04680 or vne:CFK40_00060 or hiw:NTHI477_00146 or hiu:HIB_08310

52. Cytidine-5'-Monophosphate Phosphohydrolase, EC 3.1.3.5, 3.1.3.91
   CMP + H2O => Cytidine + Phosphate  (cytosol)
   Genes: bana:BARAN1_0251 or hit:NTHI0303 or hip:CGSHiEE_04680 or vne:CFK40_00060 or hiw:NTHI477_00146 or hiu:HIB_08310

53. ATP:cytidine 5'-phosphotransferase, EC 2.7.1.-, 2.7.1.213, 2.7.1.48
   ATP + Cytidine <=> ADP + CMP + H+  (cytosol)
   Genes: hif:HIBPF_19560 or abat:CFX1CAM_0174

54. GTP:cytidine 5'-phosphotransferase, EC 2.7.1.-, 2.7.1.48
   GTP + Cytidine <=> GDP + CMP + H+  (cytosol)
   Genes: hif:HIBPF_19560 or abat:CFX1CAM_0174

55. Cytidylate Kinase, EC 2.7.4.14, 2.7.4.25
   ATP + CMP + H+ <=> CDP + ADP  (cytosol)
   Genes: hiq:CGSHiGG_01910

56. ODCase, EC 4.1.1.23
   Orotidylic acid + H+ => CO2 + UMP  (cytosol)
   Genes: hit:NTHI1944

57. CARBPSYN-RXN, EC 6.3.5.5
   H2CO3 + H2O + 2 ATP + L-Glutamine => Carbamoylphosphate + 2 ADP + Phosphate + L-Glutamate + 2 H+  (cytosol)
   Genes: haxi:HAALTHF_04080n

58. 2',3'-Cyclic UMP 3'-nucleotidohydrolase, EC 3.1.4.16
   2',3'-Cyclic UMP + H2O <=> 3'-UMP + H+  (cytosol)
   Genes: vne:CFK40_00060 or hiu:HIB_07110

59. 3'-nucleotidase (3'-UMP), EC 3.1.3.6
   H2O + 3'-UMP => Phosphate + Uridine  (cytosol)
   Genes: vne:CFK40_00060 or hiu:HIB_07110

60. 2',3'-Cyclic CMP 3'-nucleotidohydrolase, EC 3.1.4.16
   2',3'-Cyclic CMP + H2O <=> 3'-CMP + H+  (cytosol)
   Genes: vne:CFK40_00060 or hiu:HIB_07110

61. 3'-nucleotidase (3'-cMP), EC 3.1.3.6
   H2O + 3'-CMP => Phosphate + Cytidine  (cytosol)
   Genes: vne:CFK40_00060 or hiu:HIB_07110

62. Polyribonucleotide:Phosphate Uridylyltransferase, EC 2.7.7.8
   Phosphate => UDP  (cytosol)
   Genes: caqa:MICH65_0286 or hik:HifGL_000066

63. Polyribonucleotide:Phosphate Cytidylyltransferase, EC 2.7.7.8
   Phosphate => CDP  (cytosol)
   Genes: caqa:MICH65_0286 or hik:HifGL_000066

64. Udpglucose Pyrophosphohydrolase, EC 3.6.1.45, 3.6.1.8, 3.6.1.9
   H2O + UDP-glucose => 2 H+ + Glucose-1-phosphate + UMP  (cytosol)
   Genes: hit:NTHI0591

65. Atp:2'-Deoxy-5-Hydroxymethylcytidine-5'-Diphosphate Phosphotransferase, EC 2.7.4.6
   2'-Deoxy-5-hydroxymethylcytidine-5'-diphosphate + ATP <=> 2'-Deoxy-5-hydroxymethylcytidine-5'-triphosphate + ADP  (cytosol)
   Genes: hip:CGSHiEE_07650

66. OPRT, EC 2.4.2.10
   PPi + H+ + Orotidylic acid <=> Orotate + PRPP  (cytosol)
   Genes: hin:HI0272

67. (S)-dihydroorotate:quinone oxidoreductase, EC 1.3.5.2
   S-Dihydroorotate + Chinone <=> Orotate + Quinol  (cytosol)
   Genes: hix:NTHI723_00173

68. 5-Methylcytosine aminohydrolase, EC 3.5.4.1
   5-Methylcytosine + H2O + H+ <=> Thymine + NH3  (cytosol)
   Genes: sutk:FG381_03895

69. Cytosine aminohydrolase, EC 3.5.4.1
   Cytosine + H2O + H+ => NH3 + Uracil  (cytosol)
   Genes: sutk:FG381_03895

70. 3-Hydroxypropionate:Nadp+ Oxidoreductase, EC 1.1.1.-, 1.1.1.298
   Hydracrylic acid + NADP <=> 3-Oxopropanoate + NADPH + H+  (cytosol)
   Genes: hih:NF38_07025

Genes: hiq:CGSHiGG_05820, hik:HifGL_000336, hia:H733_0738, hie:R2846_1525, coo:CCU_27490, hia:H733_1521, spsy:AZE41_15350, sti:Sthe_0940, hip:CGSHiEE_04555, hiu:HIB_00110, thef:E1B22_03840, cau:Caur_1621, roa:Pd630_LPD05998, dal:Dalk_1998, hie:R2846_1586, hiq:CGSHiGG_08555, hip:CGSHiEE_02600, erl:AOC36_00070, hik:HifGL_000934, mesp:C1M53_11155, hiu:HIB_09890, hih:NF38_02790, aef:GEV26_02415, rxy:Rxyl_3166, csh:Closa_3063, hiw:NTHI477_01325, hiq:CGSHiGG_05840, bana:BARAN1_0251, hit:NTHI0303, hip:CGSHiEE_04680, vne:CFK40_00060, hiw:NTHI477_00146, hiu:HIB_08310, hit:NTHI0219, nge:Natgr_3698, halr:EFA46_010485, goq:ACH46_10195, hie:R2846_1183, hie:R2846_0123, hiq:CGSHiGG_01910, hif:HIBPF_12020, hit:NTHI1944, hit:NTHI1940, hia:H733_0351, hip:CGSHiEE_00345, hip:CGSHiEE_04275, dau:Daud_2046, hif:HIBPF_19560, abat:CFX1CAM_0174, haxi:HAALTHF_04080n, hif:HIBPF_02030, cst:CLOST_0588, hin:HI0954, hiu:HIB_07110, caqa:MICH65_0286, hik:HifGL_000066, hit:NTHI0591, hip:CGSHiEE_07650, hin:HI0272, sutk:FG381_03895, hix:NTHI723_00173, hia:H733_1539, hhm:BN341_18130, hiq:CGSHiGG_09020, hih:NF38_07025, hit:NTHI1961, hin:HI1660

Subsystem: Pyrimidine metabolism